One subsystem of 40520.94 (emmamglass/ProbioticsAndWomensHealth), a genome-scale metabolic model of Blautia obeum: 15 reactions and 30 genes.
The model file names no subsystems; reactions are grouped by the subsystem or pathway that their identifiers have in BiGG, VMH, KEGG or MetaCyc, so a group may be only a fragment of its pathway.
The model names genes by KEGG entries, such as ant:Arnit_0012. These are probably homologs, not this organism's own genes.

1. L-Rhamnonate hydro-lyase, EC 4.2.1.90
   L-Rhamnonate => 2-Dehydro-3-deoxy-L-rhamnonate + H2O  (cytosol)
   Genes: ant:Arnit_0012

2. L-Fuculose-1-Phosphate Lactaldehyde-Lyase, EC 4.1.2.17
   L-Fuculose1-phosphate <=> Glycerone-phosphate + L-Lactaldehyde  (cytosol)
   Genes: rob:CK5_18230 or rpne:NCTC8284_00979

3. D-Fructose 1-phosphate D-glyceraldehyde-3-phosphate-lyase, EC 4.1.2.13
   D-fructose-1-phosphate <=> D-Glyceraldehyde + Glycerone-phosphate  (cytosol)
   Genes: cbei:LF65_01619 or rob:CK5_21960 or bpro:PMF13cell1_02174 or pgm:PGRAT_23520

4. L-Rhamnulose-1-phosphate lactaldehyde-lyase, EC 4.1.2.19
   L-Rhamnulose 1-phosphate <=> Glycerone-phosphate + L-Lactaldehyde  (cytosol)
   Genes: rob:CK5_13730

5. D-Glucitol:NAD+ 2-oxidoreductase, EC 1.1.1.124, 1.1.1.138, 1.1.1.14
   NAD + Sorbitol <=> NADH + H+ + D-Fructose  (cytosol)
   Genes: rbar:AWN76_005500 or rob:CK5_18610 or acel:acsn021_21710 or cmiu:B1H56_01535 or rob:CK5_18250 or fpla:A4U99_17895

6. ATP:D-fructose 6-phosphotransferase, EC 2.7.1.1, 2.7.1.4
   D-Fructose + ATP <=> ADP + H+ + 6-O-phosphonato-beta-D-fructofuranose  (cytosol)
   Genes: rob:CK5_23610 or blab:EYS05_09105

7. Diphosphate:Beta-D-Fructose-6-Phosphate 1-Phosphotransferase, EC 2.7.1.90
   6-O-phosphonato-beta-D-fructofuranose + PPi <=> 1,6-di-O-phosphonato-beta-D-fructofuranose + Phosphate + H+  (cytosol)
   Genes: rob:CK5_02560 or rob:CK5_25190 or rob:CK5_22030

8. beta-D-Fructan fructohydrolase, EC 3.2.1.80
   Levan + H2O <=> D-Fructose  (cytosol)
   Genes: cpat:CLPA_c07400

9. L-Fucose Aldose-Ketose-Isomerase, EC 5.3.1.25, 5.3.1.3
   L-Fucose <=> L-Fuculose  (cytosol)
   Genes: rob:CK5_18380

10. D-Allose-6-Phosphate Aldose-Ketose-Isomerase, EC 5.3.1.-
   D-Allose 6-phosphate <=> Allulose 6-phosphate  (cytosol)
   Genes: taz:TREAZ_2070 or rob:CK5_21130

11. Protein-N(pai)-phosphohistidine:sugar N(pai)-phosphotransferase, EC 2.7.1.69
   D-Mannitol + Protein N-pros-phosphohistidine <=> Protein histidine + 1-O-phosphonato-D-mannitol  (cytosol)
   Genes: dat:HRM2_08670

12. Protein-N(pai)-phosphohistidine:sugar N(pai)-phosphotransferase, EC 2.7.1.69
   beta-D-Mannose + Protein N-pros-phosphohistidine <=> D-mannose-6-phosphate + Protein histidine  (cytosol)
   Genes: lzh:D1B17_12095

13. ATP:L-rhamnulose 1-phosphotransferase, EC 2.7.1.5
   L-Rhamnulose + ATP <=> ADP + H+ + L-Rhamnulose 1-phosphate  (cytosol)
   Genes: tfa:BW733_11770 or rob:CK5_18710

14. Mannose-1-Phosphate Guanylyltransferase, EC 2.7.7.13
   D-Mannose1-phosphate + GTP => PPi + GDP-mannose  (cytosol)
   Genes: rum:CK1_06230 or ful:C4N20_04100

15. Fructose-1-Phosphate Kinase, EC 2.7.1.56
   ATP + D-fructose-1-phosphate <=> ADP + H+ + D-fructose-1,6-bisphosphate  (cytosol)
   Genes: rix:RO1_31620

Genes: ant:Arnit_0012, rob:CK5_18230, rpne:NCTC8284_00979, rob:CK5_02560, rob:CK5_25190, rob:CK5_22030, cbei:LF65_01619, rob:CK5_21960, bpro:PMF13cell1_02174, pgm:PGRAT_23520, rob:CK5_23610, blab:EYS05_09105, rob:CK5_13730, rbar:AWN76_005500, rob:CK5_18610, acel:acsn021_21710, cmiu:B1H56_01535, rob:CK5_18250, fpla:A4U99_17895, rob:CK5_18380, cpat:CLPA_c07400, taz:TREAZ_2070, rob:CK5_21130, dat:HRM2_08670, tfa:BW733_11770, rob:CK5_18710, rum:CK1_06230, ful:C4N20_04100, rix:RO1_31620, lzh:D1B17_12095

Subsystem: Fructose and mannose metabolism